Biosynthesis of various plant secondary metabolites - Paenibacillus sp. S25
KEGG pathway pasb00999
Organism: Paenibacillus sp. S25 (Prokaryotes > Bacteria > Bacilli > Paenibacillus)
The steps and any description are KEGG's general ones. This genome's genes are matched to them by orthology.
Only part of this genome's gene assignments is listed here.
Class: Metabolism > Biosynthesis of other secondary metabolites

Reactions:
- L-Methionine => S-Adenosyl-L-methionine. Orthophosphate + Diphosphate + S-Adenosyl-L-methionine <=> ATP + L-Methionine + H2O (R00177, EC 2.5.1.6). Catalysed by S-adenosylmethionine synthetase: metK (KAI37_04782).
